One subsystem of KBase model GCF_000025945.1, a genome-scale metabolic model of Desulfotalea psychrophila LSv54: 14 reactions and 12 genes.
The model file names no subsystems; reactions are grouped by the subsystem or pathway that their identifiers have in BiGG, VMH, KEGG or MetaCyc, so a group may be only a fragment of its pathway.

reaction | equation | compartment | EC | gene rule | PMID
5-Amino-2-oxopentanoate:2-oxoglutarate aminotransferase | 2-Oxoglutarate + L-histidinol-phosphate <=> L-Glutamate + imidazole acetol-phosphate | cytosol | 2.6.1.9 | DP_RS03205 | -
5-Formiminotetrahydrofolate:L-glutamate N-formiminotransferase | L-Glutamate + 5-Formiminotetrahydrofolate <=> Tetrahydrofolate + N-Formimino-L-glutamate | cytosol | 2.1.2.5 | DP_RS11920 | -
1-(5-phospho-D-ribosyl)-ATP:diphosphate phospho-alpha-D-ribosyl-transferase | ATP + PRPP => PPi + H+ + Phosphoribosyl-ATP | cytosol | 2.4.2.17 | DP_RS13390 | -
Phosphoribosyl-ATP pyrophosphohydrolase | H2O + Phosphoribosyl-ATP => PPi + 2 H+ + Phosphoribosyl-AMP | cytosol | 3.6.1.31 | DP_RS13395 | -
1-(5-phospho-D-ribosyl)-AMP 1,6-hydrolase | H2O + Phosphoribosyl-AMP <=> phosphoribosylformiminoaicar-phosphate | cytosol | 3.5.4.19 | DP_RS13395 | -
N-(5'-Phospho-D-ribosylformimino)-5-amino-1- (5''-phospho-D-ribosyl)-4-imidazolecarboxamide ketol-isomerase | H+ + phosphoribosylformiminoaicar-phosphate <=> phosphoribulosylformimino-AICAR-phosphate | cytosol | 5.3.1.16 | DP_RS00025 | -
Imidazole-glycerol-3-phosphate synthase | L-Glutamine + phosphoribulosylformimino-AICAR-phosphate => L-Glutamate + 2 H+ + D-erythro-imidazol-glycerol-phosphate + AICAR | cytosol | 2.4.2.-, 4.1.3.-, 4.3.2.10 | DP_RS11070 | -
D-erythro-1-(Imidazol-4-yl)glycerol 3-phosphate hydro-lyase | D-erythro-imidazol-glycerol-phosphate => H2O + imidazole acetol-phosphate | cytosol | 4.2.1.19 | DP_RS06735 | -
L-Histidinol-phosphate phosphohydrolase | H2O + L-histidinol-phosphate => Phosphate + L-Histidinol | cytosol | 3.1.3.15 | DP_RS14635 | -
L-Histidinol:NAD+ oxidoreductase | NAD + L-Histidinol <=> NADH + H+ + L-Histidinal | cytosol | 1.1.1.23 | DP_RS06475 | -
L-Histidinal:NAD+ oxidoreductase | H2O + NAD + L-Histidinal => NADH + 2 H+ + L-Histidine | cytosol | 1.1.1.23 | DP_RS06475 | -
L-histidine ammonia-lyase (urocanate-forming) | L-Histidine => NH3 + Urocanate | cytosol | 4.3.1.3 | DP_RS11935 | -
4,5-Dihydro-4-oxo-5-imidazolepropanoate hydro-lyase | H+ + 4-Imidazolone-5-propanoate <=> H2O + Urocanate | cytosol | 4.2.1.49 | DP_RS11930 | -
4-imidazolone-5-propanoate amidohydrolase | H2O + H+ + 4-Imidazolone-5-propanoate => N-Formimino-L-glutamate | cytosol | 3.5.2.7 | DP_RS11925 | -

Genes: DP_RS03205, DP_RS11935, DP_RS13390, DP_RS14635, DP_RS06475, DP_RS13395, DP_RS00025, DP_RS11925, DP_RS11070, DP_RS11930, DP_RS06735, DP_RS11920

Subsystem: Histidine metabolism